Organism: Bacteroides sp. D1
Category: Metabolite Pathway / Metabolic
Propagated by homology from SMP0001057

## Summary
Phospholipids are membrane components in E. coli. The major phospholipids of E. coli are phosphatidylethanolamine, phosphatidylglycerol, and cardiolipin. All phospholipids contain sn-glycerol-3-phosphate esterified with fatty acids at the sn-1 and sn-2 positions. The reaction starts from a glycerone phosphate (dihydroxyacetone phosphate) produced in glycolysis. The glycerone phosphate is transformed into an sn-glycerol 3-phosphate (glycerol 3 phosphate) by NADPH-driven glycerol-3-phosphate dehydrogenase. sn-Glycerol 3-phosphate is transformed to a 1-acyl-sn-glycerol 3-phosphate (lysophosphatidic acid). This can be achieved by an sn-glycerol-3-phosphate acyltransferase that interacts either with a long-chain acyl-CoA or with an acyl-[acp]. The 1-acyl-sn-glycerol 3-phosphate is transformed into a 1,2-diacyl-sn-glycerol 3-phosphate (phosphatidic acid) through a 1-acylglycerol-3-phosphate O-acyltransferase. This compound is then converted into a CPD-diacylglycerol through a CTP phosphatidate cytididyltransferase. CPD-diacylglycerol can be transformed either into an L-1-phosphatidylserine or an L-1-phosphatidylglycerol-phosphate through a phosphatidylserine synthase or a phosphatidylglycerophosphate synthase, respectively. The L-1-phosphatidylserine transforms into L-1-phosphatidylethanolamine through a phosphatidylserine decarboxylase. On the other hand, L-1-phosphatidylglycerol-phosphate gets transformed into an L-1-phosphatidyl-glycerol through a phosphatidylglycerophosphatase. These 2 products combine to produce a cardiolipin and an ethanolamine. The L-1 phosphatidyl-glycerol can also interact with cardiolipin synthase resulting in a glycerol and a cardiolipin.

## Metabolites
acyl-[acp] ; a holo-[acyl-carrier protein]; Carbon dioxide; CDP-DG(14:0/16:1(9Z)); CDP-DG(14:0/19:0cycw7); CL(14:0/16:1(9Z)/14:0/19:0cycw7); Coenzyme A; Cytidine monophosphate; Cytidine triphosphate; Dihydroxyacetone phosphate; Ethanolamine; Glycerol; Glycerol 3-phosphate; Hydrogen Ion; L-Serine; LysoPA(14:0/0:0); NADP; NADPH; PA(14:0/16:1(9Z)); Palmitoleyl-CoA; PE(14:0/16:1(9Z)); PG(14:0/16:1(9Z)); PG(14:0/19:0cycw7); PGP(14:0/19:0cycw7); Phosphate; PS(14:0/16:1(9Z)); Pyrophosphate; Tetradecanoyl-CoA ; Water

Pathway: Phospholipid Biosynthesis CL(14:0/16:1(9Z)/14:0/19:0cycw7) (SMP0647251)